One subsystem of EMBL GEMs Ruminiclostridium thermocellum ATCC 27405, a genome-scale metabolic model of Ruminiclostridium thermocellum ATCC 27405: 4 reactions.
The model file names no subsystems; reactions are grouped by the subsystem or pathway that their identifiers have in BiGG, VMH, KEGG or MetaCyc, so a group may be only a fragment of its pathway.

- Undecaprenyl phosphate + UDPgalactose => UMP + Undecaprenyl-diphosphate-galactose in the cytosol. Galactosyltransferase LPS O antigen biosynthesis, no gene assigned.
- DTDP-L-rhamnose + Undecaprenyl-diphosphate-galactose => DTDP + H+ + Undecaprenyl-diphosphate-galactose-rhamnose in the cytosol. Rhamnosyl transferase LPS O antigen biosynthesis, no gene assigned.
- GDP-D-mannose + Undecaprenyl-diphosphate-galactose-rhamnose => GDP + H+ + Undecaprenyl-diphosphate-galactose-rhamnose-mannose in the cytosol. Mannosyl transferase LPS O antigen biosynthesis, no gene assigned.
- Undecaprenyl-diphosphate-galactose-rhamnose-mannose + CDP-abequose => CDP + H+ + Undecaprenyl diphosphate galactose-rhamnose-mannose-abequose in the cytosol. Abequosyl transferase LPS O antigen biosynthesis, no gene assigned.

Subsystem: Lipopolysaccharide Biosynthesis / Recycling